Aromatic Compounds Degradation, Nicotinic acid pathway in Burkholderia gladioli
Subsystem of Burkholderia.gladioli_16_model (LanCong07/maize), a genome-scale metabolic model of Burkholderia gladioli. It holds 5 reactions.
The model file names no subsystems; reactions are grouped by the subsystem or pathway that their identifiers have in BiGG, VMH, KEGG or MetaCyc, so a group may be only a fragment of its pathway.

1. 6 hydroxynicotinic acid monooxygenase (6HNACMO), EC 1.14.13.114
   6-Hydroxynicotinate + 2 H+ + NADH + O2 → CO2 + 2,5-Dihydroxypyridine + H2O + NAD+  (cytosol)

2. 2 5 dihydroxypyridine dioxygenase (PYRDOX), EC 1.13.11.9
   2,5-Dihydroxypyridine + O2 → H+ + N-Formyl maleamic acid  (cytosol)

3. N Formyl maleate deformylase (NFMLDF), EC 3.5.1.106
   H2O + N-Formyl maleamic acid → Formate + H+ + Maleamate  (cytosol)

4. Pyrazinamidase (PYRZAM), EC 3.5.1.107
   H2O + Maleamate → Maleate + Ammonium  (cytosol)

5. Maleate cis trans isomerase (MALEI), EC 5.2.1.1
   Maleate ⇌ Fumarate  (cytosol)